# Galactose metabolism - Listeria monocytogenes WSLC1001 (serotype 1/2a)
KEGG pathway lmow00052
Organism: Listeria monocytogenes WSLC1001 (serotype 1/2a) (Prokaryotes > Bacteria > Bacilli > Listeria)
Projected from a reference pathway through KEGG orthologs, so not all of it need apply to this organism.
Class: Metabolism > Carbohydrate metabolism

## Galactose degradation, Leloir pathway, galactose => alpha-D-glucose-1P (module M00632, partly present)
Step 1: D-Galactose <=> alpha-D-Galactose (R10619, EC 5.1.3.3). Catalysed by aldose 1-epimerase: AX10_06450.
Step 2: alpha-D-Galactose => alpha-D-Galactose 1-phosphate. Reaction R01092. No gene is listed for this step.
Step 3: alpha-D-Galactose 1-phosphate + UDP-glucose <=> UDP-alpha-D-galactose + D-Glucose 1-phosphate. Reaction R00955. No gene is listed for this step.
Step 4: UDP-alpha-D-galactose <=> UDP-glucose. UDP-glucose <=> UDP-alpha-D-galactose (R00291, EC 5.1.3.2). Catalysed by UDP-glucose 4-epimerase: AX10_06455.

## Further reactions
- D-Tagatose 6-phosphate <=> D-Tagatose 1,6-bisphosphate. D-Tagatose 6-phosphate + ATP <=> D-Tagatose 1,6-bisphosphate + ADP (R03236, EC 2.7.1.11). Catalysed by 6-phosphofructokinase 1: AX10_01940.
- D-Tagatose 1,6-bisphosphate <=> Glycerone phosphate + D-Glyceraldehyde 3-phosphate (R01069, EC 4.1.2.40). Catalysed by tagatose 1,6-diphosphate aldolase: AX10_11215.
- D-Tagatose 6-phosphate <=> D-Tagatose 1,6-bisphosphate. CTP + D-Tagatose 6-phosphate <=> CDP + D-Tagatose 1,6-bisphosphate (R03237, EC 2.7.1.11). Catalysed by 6-phosphofructokinase 1: AX10_01940.
- D-Tagatose 6-phosphate <=> D-Tagatose 1,6-bisphosphate. UTP + D-Tagatose 6-phosphate <=> UDP + D-Tagatose 1,6-bisphosphate (R03238, EC 2.7.1.11). Catalysed by 6-phosphofructokinase 1: AX10_01940.
- D-Tagatose 6-phosphate <=> D-Tagatose 1,6-bisphosphate. ITP + D-Tagatose 6-phosphate <=> IDP + D-Tagatose 1,6-bisphosphate (R03239, EC 2.7.1.11). Catalysed by 6-phosphofructokinase 1: AX10_01940.
- Galactitol => Galactitol 1-phosphate. Galactitol + Protein N(pi)-phospho-L-histidine <=> Galactitol 1-phosphate + Protein histidine (R05570, EC 2.7.1.200). Catalysed by galactitol PTS system EIIA component: AX10_04735, AX10_07485, AX10_11035; galactitol PTS system EIIB component: AX10_04730, AX10_07480, AX10_11055; galactitol PTS system EIIC component: AX10_04725, gatC (AX10_07475), AX10_11060.
- alpha-D-Glucose <=> alpha-D-Glucose 6-phosphate. ATP + alpha-D-Glucose <=> ADP + alpha-D-Glucose 6-phosphate (R01786, EC 2.7.1.2). Catalysed by glucokinase: AX10_00770.
- Sucrose => D-Glucose + D-Fructose. Sucrose + H2O <=> D-Fructose + D-Glucose (R00801, EC 3.2.1.10, 3.2.1.20). Catalysed by oligo-1,6-glucosidase: AX10_09375; alpha-glucosidase: AX10_09370.
- D-Glucose 1-phosphate <=> UDP-glucose. UTP + D-Glucose 1-phosphate <=> Diphosphate + UDP-glucose (R00289, EC 2.7.7.9). Catalysed by UTP--glucose-1-phosphate uridylyltransferase: AX10_13970.
- D-Glucose 1-phosphate <=> alpha-D-Glucose 6-phosphate (R00959, EC 5.4.2.2). Catalysed by phosphoglucomutase: AX10_06445.
